Transport in Chlamydia trachomatis L2/434/Bu
Subsystem of KBase model GCF_000068585.1, a genome-scale metabolic model of Chlamydia trachomatis L2/434/Bu. It holds 39 reactions and 15 genes.
The model file names no subsystems; reactions are grouped by the subsystem or pathway that their identifiers have in BiGG, VMH, KEGG or MetaCyc, so a group may be only a fragment of its pathway.

- H2O [cytosol] + ATP [cytosol] + L-alanylglycine [extracellular space] => ADP [cytosol] + Phosphate [cytosol] + H+ [cytosol] + L-alanylglycine [cytosol]. oligopeptide-transporting ATPase (EC 3.6.3.23, 3.A.1.5.-), encoded by (CTL0452 and CTL0739) or (CTL0427 and CTL0741 and CTL0394 and CTL0450).
- H2O [cytosol] + ATP [cytosol] + ala-L-Thr-L [extracellular space] => ADP [cytosol] + Phosphate [cytosol] + H+ [cytosol] + ala-L-Thr-L [cytosol]. Dipeptide transport via ABC system (ala-thr) (EC 3.A.1.5.-), encoded by (CTL0452 and CTL0739) or (CTL0427 and CTL0450 and CTL0741 and CTL0394).
- PPi [cytosol] + H+ [cytosol] => PPi [extracellular space] + H+ [extracellular space]. phosphate ABC transporter permease protein, encoded by CTL0061.
- H2O [cytosol] + ATP [cytosol] + ala-L-glu-L [extracellular space] => ADP [cytosol] + Phosphate [cytosol] + H+ [cytosol] + ala-L-glu-L [cytosol]. Dipeptide transport via ABC system (ala-glu) (EC 3.A.1.5.-), encoded by (CTL0452 and CTL0739) or (CTL0427 and CTL0741 and CTL0394 and CTL0450).
- Phosphoenolpyruvate [cytosol] + Salicin [extracellular space] <=> Pyruvate [cytosol] + Salicin-6P [cytosol]. salicin transport via PEP:Pyr PTS, encoded by CTL0590.
- H+ [extracellular space] + L-Leucine [extracellular space] <=> H+ [cytosol] + L-Leucine [cytosol]. Branched chain amino acid:H+ symporter (Leucine), encoded by CTL0817.
- H2O [cytosol] + ATP [cytosol] + Cys-Gly [extracellular space] => ADP [cytosol] + Phosphate [cytosol] + H+ [cytosol] + Cys-Gly [cytosol]. oligopeptide-transporting ATPase (EC 3.6.3.23, 3.A.1.5.-), encoded by (CTL0452 and CTL0739) or (CTL0427 and CTL0741 and CTL0394 and CTL0450).
- H2O [cytosol] + ATP [cytosol] + Gly-Met [extracellular space] => ADP [cytosol] + Phosphate [cytosol] + H+ [cytosol] + Gly-Met [cytosol]. oligopeptide-transporting ATPase (EC 3.6.3.23, 3.A.1.5.-), encoded by (CTL0452 and CTL0739) or (CTL0427 and CTL0450 and CTL0741 and CTL0394).
- 0.5 O2 [cytosol] + 2.5 H+ [cytosol] + Ubiquinol-8 [cytosol] => H2O [cytosol] + 2.5 H+ [extracellular space] + Ubiquinone-8 [cytosol]. cytochrome oxidase bo3 (ubiquinol-8: 2.5 protons), encoded by CTL0268 and CTL0269.
- H2O [cytosol] + ATP [cytosol] + ala-L-asp-L [extracellular space] => ADP [cytosol] + Phosphate [cytosol] + H+ [cytosol] + ala-L-asp-L [cytosol]. oligopeptide-transporting ATPase (EC 3.6.3.23, 3.A.1.5.-), encoded by (CTL0452 and CTL0739) or (CTL0427 and CTL0450 and CTL0394 and CTL0741).
- H+ [extracellular space] + L-Isoleucine [extracellular space] <=> H+ [cytosol] + L-Isoleucine [cytosol]. Branched chain amino acid:H+ symporter (Isoleucine), encoded by CTL0817.
- H2O [cytosol] + ATP [cytosol] + Gly-Phe [extracellular space] => ADP [cytosol] + Phosphate [cytosol] + H+ [cytosol] + Gly-Phe [cytosol]. Gly-Phe ABC transporters (EC 3.A.1.5.-), encoded by (CTL0452 and CTL0739) or (CTL0427 and CTL0450 and CTL0394 and CTL0741).
- H2O [cytosol] + ATP [cytosol] + Gly-Cys [extracellular space] => ADP [cytosol] + Phosphate [cytosol] + H+ [cytosol] + Gly-Cys [cytosol]. Gly-Cys ABC transporters (EC 3.A.1.5.-), encoded by (CTL0452 and CTL0739) or (CTL0427 and CTL0741 and CTL0394 and CTL0450).
- H2O [cytosol] + ATP [cytosol] + Gly-Gln [extracellular space] => ADP [cytosol] + Phosphate [cytosol] + H+ [cytosol] + Gly-Gln [cytosol]. oligopeptide-transporting ATPase (EC 3.6.3.23, 3.A.1.5.-), encoded by (CTL0452 and CTL0739) or (CTL0427 and CTL0450 and CTL0741 and CTL0394).
- H2O [cytosol] + ATP [cytosol] + Mg [extracellular space] => ADP [cytosol] + Phosphate [cytosol] + H+ [cytosol] + Mg [cytosol]. Mg2+-importing ATPase (EC 3.6.3.2, 7.2.2.m), no gene assigned.
- L-Malate [extracellular space] + Na+ [extracellular space] <=> L-Malate [cytosol] + Na+ [cytosol]. Na+/malate symporter, encoded by CTL0456.
- H+ [extracellular space] + L-Malate [extracellular space] <=> H+ [cytosol] + L-Malate [cytosol]. Maltose permease MAL31 (EC 2.A.56.-.-), encoded by CTL0456.
- Phosphate [extracellular space] + H+ [extracellular space] <=> Phosphate [cytosol] + H+ [cytosol]. Inorganic phosphate transporter (EC 2.A.20.-.-), encoded by CTL0061.
- L-Alanine [extracellular space] + Na+ [extracellular space] <=> L-Alanine [cytosol] + Na+ [cytosol]. Alanine-Sodium symporter, encoded by CTL0104.
- H2O [cytosol] + ATP [cytosol] + Gly-Tyr [extracellular space] => ADP [cytosol] + Phosphate [cytosol] + H+ [cytosol] + Gly-Tyr [cytosol]. Gly-Try ABC transporters (EC 3.A.1.5.-), encoded by (CTL0452 and CTL0739) or (CTL0427 and CTL0741 and CTL0394 and CTL0450).
- 2-Oxoglutarate [extracellular space] + H+ [extracellular space] <=> 2-Oxoglutarate [cytosol] + H+ [cytosol]. Transport of a-ketoglutarate, extracellular (EC 2.A.1.6.-), encoded by CTL0456.
- H2O [cytosol] + ATP [cytosol] + Ala-Leu [extracellular space] => ADP [cytosol] + Phosphate [cytosol] + H+ [cytosol] + Ala-Leu [cytosol]. oligopeptide-transporting ATPase (EC 3.6.3.23, 3.A.1.5.-), encoded by (CTL0452 and CTL0739) or (CTL0427 and CTL0741 and CTL0394 and CTL0450).
- H2O [cytosol] + ATP [cytosol] + gly-asp-L [extracellular space] => ADP [cytosol] + Phosphate [cytosol] + H+ [cytosol] + gly-asp-L [cytosol]. oligopeptide-transporting ATPase (EC 3.6.3.23), encoded by (CTL0452 and CTL0739) or (CTL0427 and CTL0450 and CTL0741 and CTL0394).
- H2O [cytosol] + ATP [cytosol] + gly-pro-L [extracellular space] => ADP [cytosol] + Phosphate [cytosol] + H+ [cytosol] + gly-pro-L [cytosol]. Dipeptide transport via ABC system (gly-pro-L) (EC 3.A.1.5.-), encoded by (CTL0452 and CTL0739) or (CTL0427 and CTL0741 and CTL0394 and CTL0450).
- Sulfate [extracellular space] + H+ [extracellular space] <=> Sulfate [cytosol] + H+ [cytosol]. sulfate transport in via proton symport (EC 2.A.53.-.-), encoded by CTL0231.
- H2O [cytosol] + ATP [cytosol] + Gly-Leu [extracellular space] => ADP [cytosol] + Phosphate [cytosol] + H+ [cytosol] + Gly-Leu [cytosol]. Gly-Leu ABC transporters (EC 3.A.1.5.-), encoded by (CTL0452 and CTL0739) or (CTL0427 and CTL0450 and CTL0394 and CTL0741).
- H2O [cytosol] + ATP [cytosol] + BIOT [extracellular space] => ADP [cytosol] + Phosphate [cytosol] + H+ [cytosol] + BIOT [cytosol]. Biotin ABC transporter, encoded by CTL0613.
- O2 [extracellular space] <=> O2 [cytosol]. O2 transport via diffusion, no gene assigned.
- H2O [cytosol] + ATP [cytosol] + gly-glu-L [extracellular space] => ADP [cytosol] + Phosphate [cytosol] + H+ [cytosol] + gly-glu-L [cytosol]. Dipeptide transport via ABC system (gly-glu), encoded by (CTL0452 and CTL0739) or (CTL0427 and CTL0450 and CTL0394 and CTL0741).
- H+ [extracellular space] + L-Valine [extracellular space] <=> H+ [cytosol] + L-Valine [cytosol]. L-valine transport in via proton symport, encoded by CTL0817.
- H2O [cytosol] + ATP [cytosol] + Ala-Gln [extracellular space] => ADP [cytosol] + Phosphate [cytosol] + H+ [cytosol] + Ala-Gln [cytosol]. oligopeptide-transporting ATPase (EC 3.6.3.23, 3.A.1.5.-), encoded by (CTL0452 and CTL0739) or (CTL0427 and CTL0450 and CTL0394 and CTL0741).
- H2O [cytosol] + ATP [cytosol] + met-L-ala-L [extracellular space] => ADP [cytosol] + Phosphate [cytosol] + H+ [cytosol] + met-L-ala-L [cytosol]. Dipeptide transport via ABC system (met-ala) (EC 3.A.1.5.-), encoded by (CTL0452 and CTL0739) or (CTL0427 and CTL0450 and CTL0394 and CTL0741).
- H2O [cytosol] + ATP [cytosol] + gly-asn-L [extracellular space] => ADP [cytosol] + Phosphate [cytosol] + H+ [cytosol] + gly-asn-L [cytosol]. Dipeptide transport via ABC system (gly-asn) (EC 3.A.1.5.-), encoded by (CTL0452 and CTL0739) or (CTL0427 and CTL0450 and CTL0394 and CTL0741).
- H2O [cytosol] + ATP [cytosol] + Ala-His [extracellular space] => ADP [cytosol] + Phosphate [cytosol] + H+ [cytosol] + Ala-His [cytosol]. oligopeptide-transporting ATPase (EC 3.6.3.23, 3.A.1.5.-), encoded by (CTL0452 and CTL0739) or (CTL0427 and CTL0450 and CTL0394 and CTL0741).
- CO2 [extracellular space] <=> CO2 [cytosol]. CO2 transporter via diffusion, no gene assigned.
- Cl- [extracellular space] => Cl- [cytosol]. chlorideion transport out via diffusion, no gene assigned.
- NH3 [extracellular space] => NH3 [cytosol]. Ammonia transport via diffusion, no gene assigned.
- N2 [cytosol] => N2 [extracellular space]. Nitrogen exchange, diffusion, no gene assigned.
- Co2+ [extracellular space] => Co2+ [cytosol]. cobalt transport in/out via permease (no H+), no gene assigned.

Genes: CTL0452, CTL0739, CTL0427, CTL0741, CTL0394, CTL0450, CTL0061, CTL0590, CTL0817, CTL0268, CTL0269, CTL0456, CTL0104, CTL0231, CTL0613